AGORA2 Lactobacillus paracasei subsp paracasei Lpp122: Butanoate metabolism
Organism: Lactobacillus paracasei subsp paracasei Lpp122
3 reactions and 5 genes.
Reactions are grouped by the subsystem they have in other AGORA2 strains.

1. acetolactate decarboxylase (ACLDC), EC 4.1.1.5
   (S)-2-Acetolactate + proton => (R)-Acetoin + Carbon dioxide  (cytoplasm)
   Genes: WP_003566135.1 or LPP122_RS07440
   MetaNetX MNXR79588

2. Butyrate kinase, reversible (BUTKr), EC 2.7.2.7
   ATP + Butyrate <=> ADP + Butanoyl phosphate  (cytoplasm)
   Genes: WP_003565506.1 or LPP122_RS11895
   MetaNetX MNXR6040

3. succinate-semialdehyde dehydrogenase (NAD), reversible (SSALxr), EC 1.2.1.16, 1.2.1.24
   Water + Nicotinamide adenine dinucleotide + Succinic semialdehyde <=> 2 proton + Nicotinamide adenine dinucleotide - reduced + Succinate  (cytoplasm)
   Genes: LPP122_RS06270
   MetaNetX MNXR4909